One subsystem of . (ModelSEED/MicrobiomeNotebooks), a genome-scale metabolic model of [Clostridium] scindens ATCC 35704: 8 reactions and 20 genes.
The model file names no subsystems; reactions are grouped by the subsystem or pathway that their identifiers have in BiGG, VMH, KEGG or MetaCyc, so a group may be only a fragment of its pathway.

reaction | equation | compartment | EC | gene rule | PMID
Xylitol:NAD+ 2-oxidoreductase (D-xylulose-forming) | NAD + Xylitol <=> NADH + H+ + D-Lyxulose | cytosol | 1.1.1.9 | AHPNMI_16080 | -
ATP:D-xylulose 5-phosphotransferase | ATP + D-Lyxulose => ADP + H+ + D-Xylulose5-phosphate | cytosol | 2.7.1.17 | AHPNMI_02435 or AHPNMI_14540 or AHPNMI_15855 or AHPNMI_15875 or AHPNMI_15895 or AHPNMI_15925 or AHPNMI_16095 or AHPNMI_16225 or AHPNMI_16235 or AHPNMI_16320 or AHPNMI_17290 | -
L-ribulose-5-phosphate 4-epimerase | L-ribulose-5-phosphate <=> D-Xylulose5-phosphate | cytosol | 5.1.3.4 | AHPNMI_02730 or AHPNMI_14525 or AHPNMI_14535 or AHPNMI_16325 or AHPNMI_16355 | -
ATP:D-ribulose 5-phosphotransferase | ATP + D-Ribulose => ADP + H+ + D-Ribulose5-phosphate | cytosol | 2.7.1.16, 2.7.1.47 | AHPNMI_16350 | -
ATP:L-ribulose 5-phosphotransferase | ATP + L-Ribulose => ADP + H+ + L-ribulose-5-phosphate | cytosol | 2.7.1.16 | AHPNMI_16350 | -
L-ribulose-5-phosphate 3-epimerase | L-ribulose-5-phosphate <=> L-Xylulose 5-phosphate | cytosol | 5.-.-.-, 5.1.3.1, 5.1.3.22 | AHPNMI_14535 or AHPNMI_16325 | -
ATP:L-xylulose 1-phosphotransferase | ATP + L-Lyxulose => ADP + H+ + L-Xylulose 1-phosphate | cytosol | 2.7.1.5 | AHPNMI_15885 or AHPNMI_16345 | -
UDP-glucose:NAD+ 6-oxidoreductase | H2O + 2 NAD + UDP-glucose => 2 NADH + 3 H+ + UDPglucuronate | cytosol | 1.1.1.22 | - | -

Subsystem: Pentose and glucuronate interconversions